One subsystem of 1946064.0 (lanl/friendlyNets), a genome-scale metabolic model of Atopobium sp. UBA1382: 16 reactions and 1 gene.
The model file names no subsystems; reactions are grouped by the subsystem or pathway that their identifiers have in BiGG, VMH, KEGG or MetaCyc, so a group may be only a fragment of its pathway.

- ATP + H+ + Cobinamide => Triphosphate + Adenosyl cobinamide in the cytosol. ATP:cobinamide Cobeta-adenosyltransferase (EC 2.5.1.17), no gene assigned.
- Adenosyl cobinamide + ATP => Adenosyl cobinamide phosphate + ADP + H+ in the cytosol. Adenosyl cobinamide kinase (EC 2.7.1.156), no gene assigned.
- GTP + Adenosyl cobinamide phosphate => Adenosylcobinamide-GDP + PPi + H+ in the cytosol. Adenosyl cobinamide phosphate guanyltransferase (EC 2.7.7.62), no gene assigned.
- alpha-Ribazole + Adenosylcobinamide-GDP => H+ + GMP + Calomide in the cytosol. Adenosylcobalamin 5'-phosphate synthase (EC 2.7.8.26), no gene assigned.
- Nicotinate ribonucleotide + Dimethylbenzimidazole => H+ + Niacin + alpha-Ribazole 5'-phosphate in the cytosol. Nicotinate-nucleotide:dimethylbenzimidazole phospho-D-ribosyltransferase (EC 2.4.2.21), no gene assigned.
- alpha-Ribazole 5'-phosphate + H2O => alpha-Ribazole + Phosphate in the cytosol. alpha-ribazole 5-phosphate phosphatase (EC 3.1.3.73), no gene assigned.
- NAD + 7(1)-Hydroxychlorophyll a => NADH + H+ + Chlorophyll b in the cytosol. 7(1)-hydroxychlorophyll-a:NAD+ oxidoreductase (EC 1.1.1.294), no gene assigned.
- tRNA-Glu + ATP + L-Glutamate => L-Glutamyl-tRNA-Glu + PPi + AMP + H+ in the cytosol. L-Glutamate:tRNA(Glu) ligase (AMP-forming) (EC 6.1.1.17, 6.1.1.24), encoded by QUC04715.1 or QUC04715.1.
- NADPH + H+ + L-Glutamyl-tRNA-Glu => NADP + L-Glutamate1-semialdehyde + tRNA-Glu in the cytosol. L-glutamate-semialdehyde: NADP+ oxidoreductase(L-glutamyl-tRNA(Glu)-forming) (EC 1.2.1.70), no gene assigned.
- L-Glutamate1-semialdehyde => 5-Aminolevulinate in the cytosol. (S)-4-Amino-5-oxopentanoate 4,5-aminomutase (EC 5.4.3.8), no gene assigned.
- 2 5-Aminolevulinate => 2 H2O + H+ + Porphobilinogen in the cytosol. 5-aminolevulinate hydro-lyase (adding 5-aminolevulinate and cyclizing; porphobilinogen-forming) (EC 4.2.1.24), no gene assigned.
- 4 Porphobilinogen + H2O => Hydroxymethylbilane + 4 NH3 in the cytosol. porphobilinogen:(4-[2-carboxyethyl]-3-[carboxymethyl]pyrrol-2-yl)methyltransferase (hydrolysing) (EC 2.5.1.61, 4.3.1.8), no gene assigned.
- Hydroxymethylbilane => UroporphyrinogenIII + H2O in the cytosol. Hydroxymethylbilane hydro-lyase(cyclizing) (EC 4.2.1.75), no gene assigned.
- 2 S-Adenosyl-L-methionine + UroporphyrinogenIII => 2 S-Adenosyl-homocysteine + H+ + Precorrin 2 in the cytosol. S-Adenosyl-L-methionine:uroporphyrin-III C-methyltransferase (EC 2.1.1.107), no gene assigned.
- Precorrin 2 + NAD => Sirohydrochlorin + NADH + 2 H+ in the cytosol. S-Adenosyl-L-methionine:uroporphyrin-III C-methyltransferase (EC 1.3.1.76), no gene assigned.
- Sirohydrochlorin + Fe2+ => 2 H+ + Siroheme in the cytosol. S-Adenosyl-L-methionine:uroporphyrin-III C-methyltransferase (EC 4.99.1.4), no gene assigned.

Subsystem: Porphyrin and chlorophyll metabolism